Path2Models BMID000000140211: Chlorocyclohexane and chlorobenzene degradation
Organism: Pelagibacter sp. (strain IMCC9063)
9 reactions and 7 genes.
The model assigns no subsystems; reactions are grouped by the KEGG pathway of their KEGG reaction, so a group may be only a fragment of its pathway. Arrows are two-way because the pipeline did not curate directions.

1. 4-carboxymethylenebut-2-en-4-olide lactonohydrolase, EC 3.1.1.45
   H2O + trans-dienelactone ⇌ H(+) + maleylacetate  (intracellular)
   Genes: SAR11G3_01282
   KEGG R06838

2. 4-Carboxymethylenebut-2-en-4-olide lactonohydrolase, EC 3.1.1.45
   H2O + 4-carboxylatomethylenebut-2-en-4-olide ⇌ H(+) + maleylacetate  (intracellular)
   Genes: SAR11G3_01282
   KEGG R03893

3. Chloroacetic acid halidohydrolase, EC 3.8.1.10, 3.8.1.2, 3.8.1.3, 3.8.1.9
   H(+) + glycolate + Cl(-) ⇌ chloroacetate + H2O  (intracellular)
   Genes: SAR11G3_00387 or SAR11G3_00665 or SAR11G3_00666 or SAR11G3_00833 or MetaCyc_GHAA_679_MONOMER or MetaCyc_GHAA_680_MONOMER
   KEGG R05287

4. 4-carboxymethylenebut-2-en-4-olide lactonohydrolase, EC 3.1.1.45
   H2O + 2,5-dichloro-trans-dienelactone ⇌ H(+) + 2,5-dichloro-4-oxohex-2-enedioate(2-)  (intracellular)
   Genes: SAR11G3_01282
   KEGG R06835

5. R05511, EC 3.1.1.45
   H2O + cis-2-chloro-4-carboxylatomethylenebut-2-en-1,4-olide ⇌ H(+) + 2-chloromaleylacetate  (intracellular)
   Genes: SAR11G3_01282
   KEGG R05511

6. Protoanemonin lactonohydrolase, EC 3.1.1.45
   H2O + protoanemonin ⇌ H(+) + cis-Acetylacrylate  (intracellular)
   Genes: SAR11G3_01282
   KEGG R05510

7. 2,3,5-trichlorodienelactone lactonohydrolase, EC 3.1.1.45
   H2O + 2,3,5-Trichlorodienelactone ⇌ H(+) + 2,3,5-trichloromaleylacetic acid  (intracellular)
   Genes: SAR11G3_01282
   KEGG R09136

8. 2-Chloro-2,5-dihydro-5-oxofuran-2-acetate lyase (decyclizing), EC 5.5.1.7
   H(+) + 3-chloro-cis,cis-muconate(2-) ⇌ (2-chloro-5-oxo-2,5-dihydro-2-furyl)acetate  (intracellular)
   KEGG R04259

9. R04258, EC 1.13.11.1
   2 H(+) + 3-chloro-cis,cis-muconate(2-) ⇌ 4-chlorocatechol + dioxygen  (intracellular)
   KEGG R04258

Genes: SAR11G3_01282, SAR11G3_00387, SAR11G3_00665, SAR11G3_00666, SAR11G3_00833, MetaCyc_GHAA_679_MONOMER, MetaCyc_GHAA_680_MONOMER